A KEGG organism pathway
Organism: Metabacillus sp. B2-18 (Prokaryotes > Bacteria > Bacilli > Metabacillus) (part 1 of 3)
The steps and any description are KEGG's general ones. This genome's genes are matched to them by orthology.

Reaction sequence 1:
Step 1: Pyruvate <=> (S)-2-Acetolactate. (S)-2-Acetolactate + CO2 <=> 2 Pyruvate (R00226, EC 2.2.1.6). Catalysed by acetolactate synthase I/II/III large subunit: LPC09_07675, ilvB (LPC09_18515); acetolactate synthase I/III small subunit: ilvN (LPC09_18510).
Step 2: (S)-2-Acetolactate <=> 3-Hydroxy-3-methyl-2-oxobutanoic acid (R05071, EC 1.1.1.86). Catalysed by ketol-acid reductoisomerase: ilvC (LPC09_18505).
Step 3: 3-Hydroxy-3-methyl-2-oxobutanoic acid <=> (R)-2,3-Dihydroxy-3-methylbutanoate. (R)-2,3-Dihydroxy-3-methylbutanoate + NADP+ <=> 3-Hydroxy-3-methyl-2-oxobutanoic acid + NADPH + H+ (R04440, EC 1.1.1.86). Catalysed by ketol-acid reductoisomerase: ilvC.
  Alternative to steps 2-3: (S)-2-Acetolactate => (R)-2,3-Dihydroxy-3-methylbutanoate. (R)-2,3-Dihydroxy-3-methylbutanoate + NADP+ <=> (S)-2-Acetolactate + NADPH + H+ (R04439, EC 1.1.1.86). Catalysed by ketol-acid reductoisomerase: ilvC.
Step 4: (R)-2,3-Dihydroxy-3-methylbutanoate <=> 3-Methyl-2-oxobutanoic acid. (R)-2,3-Dihydroxy-3-methylbutanoate <=> 3-Methyl-2-oxobutanoic acid + H2O (R04441, EC 4.2.1.9). Catalysed by dihydroxy-acid dehydratase: ilvD (LPC09_11010), ilvD (LPC09_15565).
Step 5: 3-Methyl-2-oxobutanoic acid <=> L-Valine. L-Valine + 2-Oxoglutarate <=> 3-Methyl-2-oxobutanoic acid + L-Glutamate (R01214, EC 2.6.1.42). Catalysed by branched-chain amino acid aminotransferase: LPC09_14870, ilvE (LPC09_18520).
Step 6: New starting compound: 2-Oxobutanoate <=> (S)-2-Aceto-2-hydroxybutanoate. Pyruvate + 2-Oxobutanoate <=> (S)-2-Aceto-2-hydroxybutanoate + CO2 (R08648, EC 2.2.1.6). Catalysed by acetolactate synthase I/II/III large subunit: LPC09_07675, ilvB; acetolactate synthase I/III small subunit: ilvN.
Step 7: (S)-2-Aceto-2-hydroxybutanoate <=> (R)-3-Hydroxy-3-methyl-2-oxopentanoate (R05069, EC 1.1.1.86). Catalysed by ketol-acid reductoisomerase: ilvC.
Step 8: (R)-3-Hydroxy-3-methyl-2-oxopentanoate <=> (R)-2,3-Dihydroxy-3-methylpentanoate. (R)-2,3-Dihydroxy-3-methylpentanoate + NADP+ <=> (R)-3-Hydroxy-3-methyl-2-oxopentanoate + NADPH + H+ (R05068, EC 1.1.1.86). Catalysed by ketol-acid reductoisomerase: ilvC.
Step 9: (R)-2,3-Dihydroxy-3-methylpentanoate <=> (S)-3-Methyl-2-oxopentanoic acid. (R)-2,3-Dihydroxy-3-methylpentanoate <=> (S)-3-Methyl-2-oxopentanoic acid + H2O (R05070, EC 4.2.1.9). Catalysed by dihydroxy-acid dehydratase: ilvD.
Step 10: (S)-3-Methyl-2-oxopentanoic acid <=> L-Isoleucine. L-Isoleucine + 2-Oxoglutarate <=> (S)-3-Methyl-2-oxopentanoic acid + L-Glutamate (R02199, EC 2.6.1.42). Catalysed by branched-chain amino acid aminotransferase: LPC09_14870, ilvE.

Reaction sequence 2:
Step 1: 5-Phospho-alpha-D-ribose 1-diphosphate <=> 1-(5-Phospho-D-ribosyl)-ATP. 1-(5-Phospho-D-ribosyl)-ATP + Diphosphate <=> ATP + 5-Phospho-alpha-D-ribose 1-diphosphate (R01071, EC 2.4.2.17). Catalysed by ATP phosphoribosyltransferase: hisG (LPC09_21845); ATP phosphoribosyltransferase regulatory subunit: LPC09_21850.
Step 2: 1-(5-Phospho-D-ribosyl)-ATP <=> Phosphoribosyl-AMP. 1-(5-Phospho-D-ribosyl)-ATP + H2O <=> Phosphoribosyl-AMP + Diphosphate (R04035, EC 3.6.1.31). Catalysed by phosphoribosyl-AMP cyclohydrolase / phosphoribosyl-ATP pyrophosphohydrolase: hisIE (LPC09_21815).
Step 3: Phosphoribosyl-AMP <=> 5-(5-Phospho-D-ribosylaminoformimino)-1-(5-phosphoribosyl)-imidazole-4-carboxamide. Phosphoribosyl-AMP + H2O <=> 5-(5-Phospho-D-ribosylaminoformimino)-1-(5-phosphoribosyl)-imidazole-4-carboxamide (R04037, EC 3.5.4.19). Catalysed by phosphoribosyl-AMP cyclohydrolase / phosphoribosyl-ATP pyrophosphohydrolase: hisIE.
Step 4: 5-(5-Phospho-D-ribosylaminoformimino)-1-(5-phosphoribosyl)-imidazole-4-carboxamide <=> N-(5'-Phospho-D-1'-ribulosylformimino)-5-amino-1-(5''-phospho-D-ribosyl)-4-imidazolecarboxamide (R04640, EC 5.3.1.16). Catalysed by phosphoribosylformimino-5-aminoimidazole carboxamide ribotide isomerase: hisA (LPC09_21825).
Step 5: N-(5'-Phospho-D-1'-ribulosylformimino)-5-amino-1-(5''-phospho-D-ribosyl)-4-imidazolecarboxamide <=> D-erythro-1-(Imidazol-4-yl)glycerol 3-phosphate. N-(5'-Phospho-D-1'-ribulosylformimino)-5-amino-1-(5''-phospho-D-ribosyl)-4-imidazolecarboxamide + L-Glutamine <=> D-erythro-1-(Imidazol-4-yl)glycerol 3-phosphate + 1-(5'-Phosphoribosyl)-5-amino-4-imidazolecarboxamide + L-Glutamate (R04558, EC 4.3.2.10). Catalysed by imidazole glycerol-phosphate synthase subunit HisF: hisF (LPC09_21820); imidazole glycerol-phosphate synthase subunit HisH: hisH (LPC09_21830).
Step 6: D-erythro-1-(Imidazol-4-yl)glycerol 3-phosphate <=> 3-(Imidazol-4-yl)-2-oxopropyl phosphate. D-erythro-1-(Imidazol-4-yl)glycerol 3-phosphate <=> 3-(Imidazol-4-yl)-2-oxopropyl phosphate + H2O (R03457, EC 4.2.1.19). Catalysed by imidazoleglycerol-phosphate dehydratase: hisB (LPC09_21835).
Step 7: 3-(Imidazol-4-yl)-2-oxopropyl phosphate <=> L-Histidinol phosphate. L-Histidinol phosphate + 2-Oxoglutarate <=> 3-(Imidazol-4-yl)-2-oxopropyl phosphate + L-Glutamate (R03243, EC 2.6.1.9). Catalysed by histidinol-phosphate aminotransferase: hisC (LPC09_16030).
Step 8: L-Histidinol phosphate <=> L-Histidinol. L-Histidinol phosphate + H2O <=> L-Histidinol + Orthophosphate (R03013, EC 3.1.3.15). Catalysed by histidinol-phosphatase (PHP family): hisJ (LPC09_19035), LPC09_23395.
Step 9: L-Histidinol <=> L-Histidinal. L-Histidinol + NAD+ <=> L-Histidinal + NADH + H+ (R03012, EC 1.1.1.23). Catalysed by histidinol dehydrogenase: hisD (LPC09_21840).
Step 10: L-Histidinal <=> L-Histidine. L-Histidinal + H2O + NAD+ <=> L-Histidine + NADH + H+ (R01163, EC 1.1.1.23). Catalysed by histidinol dehydrogenase: hisD.

Reaction sequence 3:
Step 1: GTP <=> 2,5-Diamino-6-(5-phospho-D-ribosylamino)pyrimidin-4(3H)-one. GTP + 4 H2O <=> Formate + 2,5-Diamino-6-(5-phospho-D-ribosylamino)pyrimidin-4(3H)-one + 2 Orthophosphate (R00425, EC 3.5.4.25). Catalysed by GTP cyclohydrolase II: LPC09_01065; 3,4-dihydroxy 2-butanone 4-phosphate synthase / GTP cyclohydrolase II: LPC09_16460.
Step 2: 2,5-Diamino-6-(5-phospho-D-ribosylamino)pyrimidin-4(3H)-one <=> 5-Amino-6-(5'-phosphoribosylamino)uracil. 2,5-Diamino-6-(5-phospho-D-ribosylamino)pyrimidin-4(3H)-one + H2O <=> 5-Amino-6-(5'-phosphoribosylamino)uracil + Ammonia (R03459, EC 3.5.4.26). Catalysed by diaminohydroxyphosphoribosylaminopyrimidine deaminase / 5-amino-6-(5-phosphoribosylamino)uracil reductase: ribD (LPC09_01070).
Step 3: 5-Amino-6-(5'-phosphoribosylamino)uracil <=> 5-Amino-6-(5'-phospho-D-ribitylamino)uracil. 5-Amino-6-(5'-phospho-D-ribitylamino)uracil + NADP+ <=> 5-Amino-6-(5'-phosphoribosylamino)uracil + NADPH + H+ (R03458, EC 1.1.1.193). Catalysed by diaminohydroxyphosphoribosylaminopyrimidine deaminase / 5-amino-6-(5-phosphoribosylamino)uracil reductase: ribD.
Step 4: 5-Amino-6-(5'-phospho-D-ribitylamino)uracil <=> 5-Amino-6-(1-D-ribitylamino)uracil. 5-Amino-6-(5'-phospho-D-ribitylamino)uracil + H2O <=> 5-Amino-6-(1-D-ribitylamino)uracil + Orthophosphate (R07280, EC 3.1.3.104). Catalysed by 5-amino-6-(5-phospho-D-ribitylamino)uracil phosphatase: LPC09_04660.
Step 5: New starting compound: D-Ribulose 5-phosphate <=> L-3,4-Dihydroxybutan-2-one 4-phosphate. D-Ribulose 5-phosphate <=> L-3,4-Dihydroxybutan-2-one 4-phosphate + Formate (R07281, EC 4.1.99.12). Catalysed by 3,4-dihydroxy 2-butanone 4-phosphate synthase / GTP cyclohydrolase II: LPC09_16460.
Step 6: 5-Amino-6-(1-D-ribitylamino)uracil + L-3,4-Dihydroxybutan-2-one 4-phosphate <=> 6,7-Dimethyl-8-(D-ribityl)lumazine. 5-Amino-6-(1-D-ribitylamino)uracil + L-3,4-Dihydroxybutan-2-one 4-phosphate <=> 6,7-Dimethyl-8-(D-ribityl)lumazine + 2 H2O + Orthophosphate (R04457, EC 2.5.1.78). Catalysed by 6,7-dimethyl-8-ribityllumazine synthase: ribE (LPC09_16455).
Step 7: 6,7-Dimethyl-8-(D-ribityl)lumazine <=> Riboflavin. 2 6,7-Dimethyl-8-(D-ribityl)lumazine <=> Riboflavin + 5-Amino-6-(1-D-ribitylamino)uracil (R00066, EC 2.5.1.9). Catalysed by riboflavin synthase: ribE (LPC09_16465).
Step 8: Riboflavin <=> FMN. ATP + Riboflavin <=> ADP + FMN (R00549, EC 2.7.1.26). Catalysed by riboflavin kinase / FMN adenylyltransferase: ribF (LPC09_09920).
Step 9: FMN <=> FAD. ATP + FMN <=> Diphosphate + FAD (R00161, EC 2.7.7.2). Catalysed by riboflavin kinase / FMN adenylyltransferase: ribF.

Reaction sequence 4:
Step 1: Chorismate <=> Isochorismate (R01717, EC 5.4.4.2). Catalysed by menaquinone-specific isochorismate synthase: LPC09_19600.
Step 2: Isochorismate <=> 2-Succinyl-5-enolpyruvyl-6-hydroxy-3-cyclohexene-1-carboxylate. Isochorismate + 2-Oxoglutarate <=> 2-Succinyl-5-enolpyruvyl-6-hydroxy-3-cyclohexene-1-carboxylate + CO2 (R08165, EC 2.2.1.9). Catalysed by 2-succinyl-5-enolpyruvyl-6-hydroxy-3-cyclohexene-1-carboxylate synthase: menD (LPC09_19595).
Step 3: 2-Succinyl-5-enolpyruvyl-6-hydroxy-3-cyclohexene-1-carboxylate <=> (1R,6R)-6-Hydroxy-2-succinylcyclohexa-2,4-diene-1-carboxylate. 2-Succinyl-5-enolpyruvyl-6-hydroxy-3-cyclohexene-1-carboxylate <=> (1R,6R)-6-Hydroxy-2-succinylcyclohexa-2,4-diene-1-carboxylate + Pyruvate (R08166, EC 4.2.99.20). Catalysed by 2-succinyl-6-hydroxy-2,4-cyclohexadiene-1-carboxylate synthase: menH (LPC09_19590).
Step 4: (1R,6R)-6-Hydroxy-2-succinylcyclohexa-2,4-diene-1-carboxylate <=> 2-Succinylbenzoate. 2-Succinylbenzoate + H2O <=> (1R,6R)-6-Hydroxy-2-succinylcyclohexa-2,4-diene-1-carboxylate (R04031, EC 4.2.1.113). Catalysed by o-succinylbenzoate synthase: menC (LPC09_19575).
Step 5: 2-Succinylbenzoate <=> 2-Succinylbenzoyl-CoA. ATP + 2-Succinylbenzoate + CoA <=> AMP + Diphosphate + 2-Succinylbenzoyl-CoA (R04030, EC 6.2.1.26). Catalysed by o-succinylbenzoate---CoA ligase: LPC09_19580.
Step 6: 2-Succinylbenzoyl-CoA <=> 1,4-Dihydroxy-2-naphthoyl-CoA. 2-Succinylbenzoyl-CoA <=> 1,4-Dihydroxy-2-naphthoyl-CoA + H2O (R07263, EC 4.1.3.36). Catalysed by naphthoate synthase: menB (LPC09_19585).
Step 7: 1,4-Dihydroxy-2-naphthoyl-CoA <=> 1,4-Dihydroxy-2-naphthoate. 1,4-Dihydroxy-2-naphthoyl-CoA + H2O <=> 1,4-Dihydroxy-2-naphthoate + CoA (R07262, EC 3.1.2.28). Catalysed by 1,4-dihydroxy-2-naphthoyl-CoA hydrolase: LPC09_20540.
Step 8: 1,4-Dihydroxy-2-naphthoate + all-trans-Polyprenyl diphosphate <=> Demethylmenaquinol. all-trans-Polyprenyl diphosphate + 1,4-Dihydroxy-2-naphthoate <=> Demethylmenaquinol + Diphosphate + CO2 (R10757, EC 2.5.1.74). Catalysed by 1,4-dihydroxy-2-naphthoate polyprenyltransferase: LPC09_13105, LPC09_19605.
Step 9: Demethylmenaquinol <=> Menaquinol. Demethylmenaquinol + S-Adenosyl-L-methionine <=> Menaquinol + S-Adenosyl-L-homocysteine (R09736, EC 2.1.1.163). Catalysed by demethylmenaquinone methyltransferase / 2-methoxy-6-polyprenyl-1,4-benzoquinol methylase: LPC09_16095.

Reaction sequence 5:
Step 1: D-Glyceraldehyde 3-phosphate + Pyruvate <=> 1-Deoxy-D-xylulose 5-phosphate. Pyruvate + D-Glyceraldehyde 3-phosphate <=> 1-Deoxy-D-xylulose 5-phosphate + CO2 (R05636, EC 2.2.1.7). Catalysed by 1-deoxy-D-xylulose-5-phosphate synthase: dxs (LPC09_16930).
Step 2: 1-Deoxy-D-xylulose 5-phosphate <=> 2-C-Methyl-D-erythritol 4-phosphate. 2-C-Methyl-D-erythritol 4-phosphate + NADP+ <=> 1-Deoxy-D-xylulose 5-phosphate + NADPH + H+ (R05688, EC 1.1.1.267). Catalysed by 1-deoxy-D-xylulose-5-phosphate reductoisomerase: dxr (LPC09_09860).
Step 3: 2-C-Methyl-D-erythritol 4-phosphate <=> 4-(Cytidine 5'-diphospho)-2-C-methyl-D-erythritol. 2-C-Methyl-D-erythritol 4-phosphate + CTP <=> 4-(Cytidine 5'-diphospho)-2-C-methyl-D-erythritol + Diphosphate (R05633, EC 2.7.7.60). Catalysed by 2-C-methyl-D-erythritol 4-phosphate cytidylyltransferase: ispD (LPC09_00595).
Step 4: 4-(Cytidine 5'-diphospho)-2-C-methyl-D-erythritol <=> 2-Phospho-4-(cytidine 5'-diphospho)-2-C-methyl-D-erythritol. 4-(Cytidine 5'-diphospho)-2-C-methyl-D-erythritol + ATP <=> 2-Phospho-4-(cytidine 5'-diphospho)-2-C-methyl-D-erythritol + ADP (R05634, EC 2.7.1.148). Catalysed by 4-diphosphocytidyl-2-C-methyl-D-erythritol kinase: ispE (LPC09_00285).
Step 5: 2-Phospho-4-(cytidine 5'-diphospho)-2-C-methyl-D-erythritol <=> 2-C-Methyl-D-erythritol 2,4-cyclodiphosphate. 2-Phospho-4-(cytidine 5'-diphospho)-2-C-methyl-D-erythritol <=> 2-C-Methyl-D-erythritol 2,4-cyclodiphosphate + CMP (R05637, EC 4.6.1.12). Catalysed by 2-C-methyl-D-erythritol 2,4-cyclodiphosphate synthase: ispF (LPC09_00600).
Step 6: 2-C-Methyl-D-erythritol 2,4-cyclodiphosphate <=> 1-Hydroxy-2-methyl-2-butenyl 4-diphosphate. 2-C-Methyl-D-erythritol 2,4-cyclodiphosphate + 2 Reduced ferredoxin <=> 1-Hydroxy-2-methyl-2-butenyl 4-diphosphate + H2O + 2 Oxidized ferredoxin (R08689, EC 1.17.7.1). Catalysed by (E)-4-hydroxy-3-methylbut-2-enyl-diphosphate synthase: ispG (LPC09_17555). Alternatively: 1-Hydroxy-2-methyl-2-butenyl 4-diphosphate + H2O + Oxidized flavodoxin <=> 2-C-Methyl-D-erythritol 2,4-cyclodiphosphate + Reduced flavodoxin (R10859, EC 1.17.7.3). Catalysed by (E)-4-hydroxy-3-methylbut-2-enyl-diphosphate synthase: ispG.
Step 7: 1-Hydroxy-2-methyl-2-butenyl 4-diphosphate <=> Isopentenyl diphosphate. 1-Hydroxy-2-methyl-2-butenyl 4-diphosphate + 2 Reduced ferredoxin + 2 H+ <=> Isopentenyl diphosphate + 2 Oxidized ferredoxin + H2O (R05884, EC 1.17.7.4). Catalysed by 4-hydroxy-3-methylbut-2-en-1-yl diphosphate reductase: LPC09_17610.
Step 8: Isopentenyl diphosphate <=> Dimethylallyl diphosphate (R01123, EC 5.3.3.2). Catalysed by isopentenyl-diphosphate Delta-isomerase: fni (LPC09_16170).

Reaction sequence 6:
Step 1: L-Aspartate <=> 4-Phospho-L-aspartate. ATP + L-Aspartate <=> ADP + 4-Phospho-L-aspartate (R00480, EC 2.7.2.4). Catalysed by aspartate kinase: LPC09_02310, dapG (LPC09_09965), LPC09_18590.
Step 2: 4-Phospho-L-aspartate <=> L-Aspartate 4-semialdehyde. L-Aspartate 4-semialdehyde + Orthophosphate + NADP+ <=> 4-Phospho-L-aspartate + NADPH + H+ (R02291, EC 1.2.1.11). Catalysed by aspartate-semialdehyde dehydrogenase: asd (LPC09_09960).
Step 3: L-Aspartate 4-semialdehyde <=> (2S,4S)-4-Hydroxy-2,3,4,5-tetrahydrodipicolinate. L-Aspartate 4-semialdehyde + Pyruvate <=> (2S,4S)-4-Hydroxy-2,3,4,5-tetrahydrodipicolinate + H2O (R10147, EC 4.3.3.7). Catalysed by 4-hydroxy-tetrahydrodipicolinate synthase: dapA (LPC09_09970).
Step 4: (2S,4S)-4-Hydroxy-2,3,4,5-tetrahydrodipicolinate <=> 2,3,4,5-Tetrahydrodipicolinate. 2,3,4,5-Tetrahydrodipicolinate + NAD+ + H2O <=> (2S,4S)-4-Hydroxy-2,3,4,5-tetrahydrodipicolinate + NADH + H+ (R04198, EC 1.17.1.8). Catalysed by 4-hydroxy-tetrahydrodipicolinate reductase: dapB (LPC09_15960). Alternatively: 2,3,4,5-Tetrahydrodipicolinate + NADP+ + H2O <=> (2S,4S)-4-Hydroxy-2,3,4,5-tetrahydrodipicolinate + NADPH + H+ (R04199, EC 1.17.1.8). Catalysed by 4-hydroxy-tetrahydrodipicolinate reductase: dapB.
Step 5: 2,3,4,5-Tetrahydrodipicolinate <=> LL-2,6-Diaminoheptanedioate. LL-2,6-Diaminoheptanedioate + 2-Oxoglutarate <=> 2,3,4,5-Tetrahydrodipicolinate + L-Glutamate + H2O (R07613, EC 2.6.1.83). Catalysed by LL-diaminopimelate aminotransferase: LPC09_14875.
Step 6: LL-2,6-Diaminoheptanedioate <=> meso-2,6-Diaminoheptanedioate (R02735, EC 5.1.1.7). Catalysed by diaminopimelate epimerase: dapF (LPC09_20740).
Step 7: meso-2,6-Diaminoheptanedioate <=> L-Lysine. meso-2,6-Diaminoheptanedioate <=> L-Lysine + CO2 (R00451, EC 4.1.1.20). Catalysed by diaminopimelate decarboxylase: lysA (LPC09_16480), LPC09_17265.

Reaction sequence 7:
Step 1: L-Glutamyl-tRNA(Glu) <=> (S)-4-Amino-5-oxopentanoate. L-Glutamyl-tRNA(Glu) + NADPH + H+ <=> (S)-4-Amino-5-oxopentanoate + tRNA(Glu) + NADP+ (R04109, EC 1.2.1.70). Catalysed by glutamyl-tRNA reductase: hemA (LPC09_18445).
Step 2: (S)-4-Amino-5-oxopentanoate <=> 5-Aminolevulinate. 5-Aminolevulinate <=> (S)-4-Amino-5-oxopentanoate (R02272, EC 5.4.3.8). Catalysed by glutamate-1-semialdehyde 2,1-aminomutase: LPC09_02960, hemL (LPC09_18420).
Step 3: 5-Aminolevulinate <=> Porphobilinogen. 2 5-Aminolevulinate <=> Porphobilinogen + 2 H2O (R00036, EC 4.2.1.24). Catalysed by porphobilinogen synthase: hemB (LPC09_18425).
Step 4: Porphobilinogen <=> Hydroxymethylbilane. 4 Porphobilinogen + H2O <=> Hydroxymethylbilane + 4 Ammonia (R00084, EC 2.5.1.61). Catalysed by hydroxymethylbilane synthase: hemC (LPC09_18435).
Step 5: Hydroxymethylbilane <=> Uroporphyrinogen III. Hydroxymethylbilane <=> Uroporphyrinogen III + H2O (R03165, EC 4.2.1.75). Catalysed by uroporphyrinogen-III synthase: LPC09_18430, LPC09_24940; uroporphyrinogen III methyltransferase / synthase: cobA (LPC09_24865).
Step 6: Uroporphyrinogen III <=> Precorrin 2. 2 S-Adenosyl-L-methionine + Uroporphyrinogen III <=> 2 S-Adenosyl-L-homocysteine + Precorrin 2 (R03194, EC 2.1.1.107). Catalysed by uroporphyrin-III C-methyltransferase: cobA (LPC09_09360), cobA (LPC09_11505); uroporphyrinogen III methyltransferase / synthase: cobA.
Step 7: Precorrin 2 <=> Sirohydrochlorin. Precorrin 2 + NAD+ <=> Sirohydrochlorin + NADH + H+ (R03947, EC 1.3.1.76). Catalysed by precorrin-2 dehydrogenase: LPC09_09370.
Step 8: Sirohydrochlorin <=> Siroheme. Siroheme + 2 H+ <=> Fe2+ + Sirohydrochlorin (R02864, EC 4.99.1.4). Catalysed by sirohydrochlorin ferrochelatase: LPC09_09365.

Reaction sequence 8:
Step 1: Phosphoenolpyruvate + D-Erythrose 4-phosphate <=> 2-Dehydro-3-deoxy-D-arabino-heptonate 7-phosphate. Phosphoenolpyruvate + D-Erythrose 4-phosphate + H2O <=> 2-Dehydro-3-deoxy-D-arabino-heptonate 7-phosphate + Orthophosphate (R01826, EC 2.5.1.54). Catalysed by 3-deoxy-7-phosphoheptulonate synthase / chorismate mutase: LPC09_19095.
Step 2: 2-Dehydro-3-deoxy-D-arabino-heptonate 7-phosphate <=> 3-Dehydroquinate. 2-Dehydro-3-deoxy-D-arabino-heptonate 7-phosphate <=> 3-Dehydroquinate + Orthophosphate (R03083, EC 4.2.3.4). Catalysed by 3-dehydroquinate synthase: aroB (LPC09_16070).
Step 3: 3-Dehydroquinate <=> 3-Dehydroshikimate. 3-Dehydroquinate <=> 3-Dehydroshikimate + H2O (R03084, EC 4.2.1.10). Catalysed by 3-dehydroquinate dehydratase II: aroQ (LPC09_17030).
Step 4: 3-Dehydroshikimate <=> Shikimate. Shikimate + NADP+ <=> 3-Dehydroshikimate + NADPH + H+ (R02413, EC 1.1.1.25). Catalysed by shikimate dehydrogenase: LPC09_17870.
Step 5: Shikimate <=> Shikimate 3-phosphate. ATP + Shikimate <=> ADP + Shikimate 3-phosphate (R02412, EC 2.7.1.71). Catalysed by shikimate kinase: LPC09_17335.
Step 6: Shikimate 3-phosphate <=> 5-O-(1-Carboxyvinyl)-3-phosphoshikimate. Phosphoenolpyruvate + Shikimate 3-phosphate <=> Orthophosphate + 5-O-(1-Carboxyvinyl)-3-phosphoshikimate (R03460, EC 2.5.1.19). Catalysed by 3-phosphoshikimate 1-carboxyvinyltransferase: aroA (LPC09_16020).
Step 7: 5-O-(1-Carboxyvinyl)-3-phosphoshikimate <=> Chorismate. 5-O-(1-Carboxyvinyl)-3-phosphoshikimate <=> Chorismate + Orthophosphate (R01714, EC 4.2.3.5). Catalysed by chorismate synthase: aroC (LPC09_16075).

Reaction sequence 9:
Step 1: Acetyl-CoA + Oxaloacetate <=> Citrate. Citrate + CoA <=> Acetyl-CoA + H2O + Oxaloacetate (R00351, EC 2.3.3.5). Catalysed by 2-methylcitrate synthase: citZ (LPC09_18815).
Step 2: Citrate <=> cis-Aconitate. Citrate <=> cis-Aconitate + H2O (R01325, EC 4.2.1.3). Catalysed by aconitate hydratase A / 2-methylisocitrate dehydratase: acnA (LPC09_10680).
Step 3: cis-Aconitate <=> Isocitrate. Isocitrate <=> cis-Aconitate + H2O (R01900, EC 4.2.1.3). Catalysed by aconitate hydratase A / 2-methylisocitrate dehydratase: acnA.
Step 4: Isocitrate <=> Glyoxylate. Isocitrate <=> Succinate + Glyoxylate (R00479, EC 4.1.3.1). Catalysed by isocitrate/methylisocitrate lyase: aceA (LPC09_04055).
Step 5: Acetyl-CoA + Glyoxylate <=> (S)-Malate. (S)-Malate + CoA <=> Acetyl-CoA + H2O + Glyoxylate (R00472, EC 2.3.3.9). Catalysed by malate synthase: aceB (LPC09_04050).
Step 6: (S)-Malate <=> Oxaloacetate. (S)-Malate + NAD+ <=> Oxaloacetate + NADH + H+ (R00342, EC 1.1.1.37). Catalysed by malate dehydrogenase: mdh (LPC09_18805).

Reaction sequence 10:
Step 1: L-Aspartate <=> 4-Phospho-L-aspartate. Reaction R00480 (LPC09_02310, dapG, LPC09_18590), as in step 1 of reaction sequence 6.
Step 2: 4-Phospho-L-aspartate <=> L-Aspartate 4-semialdehyde. Reaction R02291 (asd), as in step 2 of reaction sequence 6.
Step 3: L-Aspartate 4-semialdehyde <=> L-Homoserine. L-Homoserine + NAD+ <=> L-Aspartate 4-semialdehyde + NADH + H+ (R01773, EC 1.1.1.3). Catalysed by homoserine dehydrogenase: LPC09_20780. Alternatively: L-Homoserine + NADP+ <=> L-Aspartate 4-semialdehyde + NADPH + H+ (R01775, EC 1.1.1.3). Catalysed by homoserine dehydrogenase: LPC09_20780.
Step 4: L-Homoserine <=> O-Phospho-L-homoserine. ATP + L-Homoserine <=> ADP + O-Phospho-L-homoserine (R01771, EC 2.7.1.39). Catalysed by homoserine kinase: thrB (LPC09_20770).
Step 5: O-Phospho-L-homoserine <=> L-Threonine. O-Phospho-L-homoserine + H2O <=> L-Threonine + Orthophosphate (R01466, EC 4.2.3.1). Catalysed by threonine synthase: thrC (LPC09_20775).

Reaction sequence 11:
Step 1: 3-Dehydroshikimate <=> 3,4-Dihydroxybenzoate. 3-Dehydroshikimate <=> 3,4-Dihydroxybenzoate + H2O (R01627, EC 4.2.1.118). Catalysed by 3-dehydroshikimate dehydratase: LPC09_22155.
Step 2: 3,4-Dihydroxybenzoate => (3,4-Dihydroxybenzoyl)adenylate. ATP + 3,4-Dihydroxybenzoate <=> Diphosphate + (3,4-Dihydroxybenzoyl)adenylate (R12576, EC 6.2.1.62). Catalysed by 3,4-dihydroxybenzoate---[aryl-carrier protein] ligase: LPC09_22170.
Step 3: (3,4-Dihydroxybenzoyl)adenylate => 3,4-Dihydroxybenzoyl-[aryl-carrier protein]. (3,4-Dihydroxybenzoyl)adenylate + Aryl-carrier protein <=> AMP + 3,4-Dihydroxybenzoyl-[aryl-carrier protein] (R12577, EC 6.2.1.62). Catalysed by 3,4-dihydroxybenzoate---[aryl-carrier protein] ligase: LPC09_22170.
Step 4: New starting compound: Spermidine + Citrate => N-Citryl-spermidine. Spermidine + Citrate + ATP <=> N-Citryl-spermidine + AMP + Diphosphate (R12596, EC 6.3.2.-). Catalysed by spermidine-citrate ligase: LPC09_22180.
Step 5: N-Citryl-spermidine => N8,N'8-Citryl-bis(spermidine). N-Citryl-spermidine + Spermidine + ATP <=> N8,N'8-Citryl-bis(spermidine) + AMP + Diphosphate (R12598, EC 6.3.2.-). Catalysed by 3,4-dihydroxybenzoyl-citryl-spermidine/N-citryl-spermidine--spermidine ligase: LPC09_22175.
Step 6: N8,N'8-Citryl-bis(spermidine) => N1-(3,4-Dihydroxybenzoyl)-N8,N'8-citryl-bis(spermidine). N8,N'8-Citryl-bis(spermidine) + 3,4-Dihydroxybenzoyl-[aryl-carrier protein] <=> N1-(3,4-Dihydroxybenzoyl)-N8,N'8-citryl-bis(spermidine) + Aryl-carrier protein (R12600). Catalysed by petrobactin synthase: LPC09_22160.
Step 7: From the product of step 4: N-Citryl-spermidine + 3,4-Dihydroxybenzoyl-[aryl-carrier protein] => N1-(3,4-Dihydroxybenzoyl)-N8-citryl spermidine. N-Citryl-spermidine + 3,4-Dihydroxybenzoyl-[aryl-carrier protein] <=> N1-(3,4-Dihydroxybenzoyl)-N8-citryl spermidine + Aryl-carrier protein (R12597). Catalysed by petrobactin synthase: LPC09_22160.
Step 8: N1-(3,4-Dihydroxybenzoyl)-N8-citryl spermidine => N1-(3,4-Dihydroxybenzoyl)-N8,N'8-citryl-bis(spermidine). N1-(3,4-Dihydroxybenzoyl)-N8-citryl spermidine + Spermidine + ATP <=> N1-(3,4-Dihydroxybenzoyl)-N8,N'8-citryl-bis(spermidine) + AMP + Diphosphate (R12599, EC 6.3.2.-). Catalysed by 3,4-dihydroxybenzoyl-citryl-spermidine/N-citryl-spermidine--spermidine ligase: LPC09_22175.
Step 9: N1-(3,4-Dihydroxybenzoyl)-N8,N'8-citryl-bis(spermidine) => Petrobactin. N1-(3,4-Dihydroxybenzoyl)-N8,N'8-citryl-bis(spermidine) + 3,4-Dihydroxybenzoyl-[aryl-carrier protein] <=> Petrobactin + Aryl-carrier protein (R12601). Catalysed by petrobactin synthase: LPC09_22160.

Reaction sequence 12:
Step 1: L-Valine <=> 3-Methyl-2-oxobutanoic acid. Reaction R01214 (LPC09_14870, ilvE), as in step 5 of reaction sequence 1.
Step 2: 3-Methyl-2-oxobutanoic acid <=> 2-Dehydropantoate. 5,10-Methylenetetrahydrofolate + 3-Methyl-2-oxobutanoic acid + H2O <=> Tetrahydrofolate + 2-Dehydropantoate (R01226, EC 2.1.2.11). Catalysed by 3-methyl-2-oxobutanoate hydroxymethyltransferase: panB (LPC09_15930).
Step 3: 2-Dehydropantoate <=> (R)-Pantoate. (R)-Pantoate + NADP+ <=> 2-Dehydropantoate + NADPH + H+ (R02472, EC 1.1.1.169). Catalysed by 2-dehydropantoate 2-reductase: LPC09_08700, LPC09_09095.
Step 4: New starting compound: L-Aspartate <=> beta-Alanine. L-Aspartate <=> beta-Alanine + CO2 (R00489, EC 4.1.1.11). Catalysed by aspartate 1-decarboxylase: panD (LPC09_15920).
Step 5: (R)-Pantoate + beta-Alanine <=> Pantothenate. ATP + (R)-Pantoate + beta-Alanine <=> AMP + Diphosphate + Pantothenate (R02473, EC 6.3.2.1). Catalysed by pantoate--beta-alanine ligase: panC (LPC09_15925).

Reaction sequence 13:
Step 1: 3-Methyl-2-oxobutanoic acid + Acetyl-CoA <=> alpha-Isopropylmalate. alpha-Isopropylmalate + CoA <=> Acetyl-CoA + 3-Methyl-2-oxobutanoic acid + H2O (R01213, EC 2.3.3.13). Catalysed by 2-isopropylmalate synthase: LPC09_18500, LPC09_21660.
Step 2: alpha-Isopropylmalate <=> (2R,3S)-3-Isopropylmalate. alpha-Isopropylmalate <=> 2-Isopropylmaleate + H2O (R03968, EC 4.2.1.33). Catalysed by 3-isopropylmalate/(R)-2-methylmalate dehydratase large subunit: leuC (LPC09_18490); 3-isopropylmalate/(R)-2-methylmalate dehydratase small subunit: leuD (LPC09_18485). Then: (2R,3S)-3-Isopropylmalate <=> 2-Isopropylmaleate + H2O (R04001, EC 4.2.1.33). Catalysed by 3-isopropylmalate/(R)-2-methylmalate dehydratase large subunit: leuC; 3-isopropylmalate/(R)-2-methylmalate dehydratase small subunit: leuD.
Step 3: (2R,3S)-3-Isopropylmalate => 4-Methyl-2-oxopentanoate. (2R,3S)-3-Isopropylmalate + NAD+ <=> (2S)-2-Isopropyl-3-oxosuccinate + NADH + H+ (R04426, EC 1.1.1.85). Catalysed by 3-isopropylmalate dehydrogenase: leuB (LPC09_18495). Then: 4-Methyl-2-oxopentanoate + CO2 <=> (2S)-2-Isopropyl-3-oxosuccinate (R01652). Non-enzymatic.

Reaction sequence 14:
Step 1: Dimethylallyl diphosphate + Isopentenyl diphosphate <=> Geranyl diphosphate. Dimethylallyl diphosphate + Isopentenyl diphosphate <=> Diphosphate + Geranyl diphosphate (R01658, EC 2.5.1.1). Catalysed by geranylgeranyl diphosphate synthase, type II: LPC09_16935.
Step 2: Geranyl diphosphate + Isopentenyl diphosphate <=> trans,trans-Farnesyl diphosphate. Geranyl diphosphate + Isopentenyl diphosphate <=> Diphosphate + trans,trans-Farnesyl diphosphate (R02003, EC 2.5.1.10). Catalysed by geranylgeranyl diphosphate synthase, type II: LPC09_16935.
Step 3: trans,trans-Farnesyl diphosphate + Isopentenyl diphosphate <=> Geranylgeranyl diphosphate. trans,trans-Farnesyl diphosphate + Isopentenyl diphosphate <=> Diphosphate + Geranylgeranyl diphosphate (R02061, EC 2.5.1.29). Catalysed by geranylgeranyl diphosphate synthase, type II: LPC09_16935.

Reaction sequence 15:
Step 1: L-Serine <=> O-Acetyl-L-serine. L-Serine + Acetyl-CoA <=> O-Acetyl-L-serine + CoA (R00586, EC 2.3.1.30). Catalysed by serine O-acetyltransferase: cysE (LPC09_00610).
Step 2: O-Acetyl-L-serine + Hydrogen sulfide <=> L-Cysteine. O-Acetyl-L-serine + Hydrogen sulfide <=> L-Cysteine + Acetate (R00897, EC 2.5.1.47). Catalysed by cysteine synthase: cysK (LPC09_00430), cysK (LPC09_19250), cysK (LPC09_26465).

Reaction sequence 16 (genes listed for only part of it):
Step 1: L-Glutamate <=> L-Glutamyl-tRNA(Glu). Reaction R05578. No gene is listed for this step.
Step 2: L-Glutamyl-tRNA(Glu) <=> (S)-4-Amino-5-oxopentanoate. Reaction R04109 (hemA), as in step 1 of reaction sequence 7.

The pathway described above: Biosynthesis of secondary metabolites - Metabacillus sp. B2-18
KEGG pathway mebz01110
Class: Pathway map
